One subsystem of Lactobacillus lindneri DSM 20690 = JCM 11027 strain DSM 20690 (Tjmoutinho/Lactobacillus), a genome-scale metabolic model of Fructilactobacillus lindneri DSM 20690 = JCM 11027: 3 reactions and 2 genes.
The model file names no subsystems; reactions are grouped by the subsystem or pathway that their identifiers have in BiGG, VMH, KEGG or MetaCyc, so a group may be only a fragment of its pathway.

- H2O + NADP + 5-(2'-Formylethyl)-4,6-dihydroxypicolinate <=> NADPH + 2 H+ + 5-(2'-Carboxyethyl)-4,6-dihydroxypicolinate in the cytosol. rxn03366 (EC 1.2.1.-), encoded by 1122148_._7_._peg_._47.
- H2O + NAD + 5-(2'-Formylethyl)-4,6-dihydroxypicolinate <=> NADH + 2 H+ + 5-(2'-Carboxyethyl)-4,6-dihydroxypicolinate in the cytosol. rxn03365 (EC 1.2.1.-), encoded by 1122148_._7_._peg_._47.
- NAD + CoA + H+ + 2-Oxoadipate <=> NADH + CO2 + Glutaryl-CoA in the cytosol. 2-oxoadipate dehydrogenase complex (EC 1.2.4.2, 1.8.1.4, 2.3.1.61), encoded by 1122148_._7_._peg_._1456.

Genes: 1122148_._7_._peg_._47, 1122148_._7_._peg_._1456

Subsystem: Tryptophan metabolism